Pathway: Xylene degradation - Burkholderia cenocepacia HI2424
KEGG pathway bch00622
Organism: Burkholderia cenocepacia HI2424 (Prokaryotes > Bacteria > Betaproteobacteria > Burkholderia)
The steps and any description are KEGG's general ones. This genome's genes are matched to them by orthology.
Class: Metabolism > Xenobiotics biodegradation and metabolism

[Benzoate degradation, benzoate => catechol / methylbenzoate => methylcatechol (module M00551, complete in this genome)]
Step 1: Benzoate => (1R,6S)-1,6-Dihydroxycyclohexa-2,4-diene-1-carboxylate. Benzoate + NADH + H+ + Oxygen <=> (1R,6S)-1,6-Dihydroxycyclohexa-2,4-diene-1-carboxylate + NAD+ (R05621, EC 1.14.12.10). Catalysed by benzoate/toluate 1,2-dioxygenase subunit alpha: Bcen2424_6524; benzoate/toluate 1,2-dioxygenase subunit beta: Bcen2424_6525; benzoate/toluate 1,2-dioxygenase reductase component: Bcen2424_6526.
Step 2: (1R,6S)-1,6-Dihydroxycyclohexa-2,4-diene-1-carboxylate => Catechol. (1R,6S)-1,6-Dihydroxycyclohexa-2,4-diene-1-carboxylate + NAD+ <=> Catechol + NADH + CO2 + H+ (R00813, EC 1.3.1.25). Catalysed by dihydroxycyclohexadiene carboxylate dehydrogenase: Bcen2424_6527.
Step 3: New starting compound: Toluate => cis-1,2-Dihydroxy-4-methylcyclohexa-3,5-diene-1-carboxylate. Toluate + Oxygen + NADH + H+ <=> cis-1,2-Dihydroxy-4-methylcyclohexa-3,5-diene-1-carboxylate + NAD+ (R05290, EC 1.14.12.-). Catalysed by benzoate/toluate 1,2-dioxygenase subunit alpha: Bcen2424_6524; benzoate/toluate 1,2-dioxygenase subunit beta: Bcen2424_6525; benzoate/toluate 1,2-dioxygenase reductase component: Bcen2424_6526.
Step 4: cis-1,2-Dihydroxy-4-methylcyclohexa-3,5-diene-1-carboxylate => 4-Methylcatechol. cis-1,2-Dihydroxy-4-methylcyclohexa-3,5-diene-1-carboxylate + NAD+ <=> 4-Methylcatechol + CO2 + NADH + H+ (R05292, EC 1.3.1.67). Catalysed by dihydroxycyclohexadiene carboxylate dehydrogenase: Bcen2424_6527.
Step 5: New starting compound: o-Toluate => 1,2-Dihydroxy-6-methylcyclohexa-3,5-dienecarboxylate. o-Toluate + Oxygen + NADH + H+ <=> 1,2-Dihydroxy-6-methylcyclohexa-3,5-dienecarboxylate + NAD+ (R05428, EC 1.14.12.-). Catalysed by benzoate/toluate 1,2-dioxygenase subunit alpha: Bcen2424_6524; benzoate/toluate 1,2-dioxygenase subunit beta: Bcen2424_6525; benzoate/toluate 1,2-dioxygenase reductase component: Bcen2424_6526.
Step 6: 1,2-Dihydroxy-6-methylcyclohexa-3,5-dienecarboxylate => 2,3-Dihydroxytoluene. 1,2-Dihydroxy-6-methylcyclohexa-3,5-dienecarboxylate + NAD+ <=> 2,3-Dihydroxytoluene + NADH + CO2 + H+ (R05314, EC 1.3.1.68). Catalysed by dihydroxycyclohexadiene carboxylate dehydrogenase: Bcen2424_6527.
Step 7: New starting compound: m-Methylbenzoate => 1,6-Dihydroxy-5-methylcyclohexa-2,4-dienecarboxylate. m-Methylbenzoate + NADH + Oxygen + H+ <=> 1,6-Dihydroxy-5-methylcyclohexa-2,4-dienecarboxylate + NAD+ (R05665, EC 1.14.12.-). Catalysed by benzoate/toluate 1,2-dioxygenase subunit alpha: Bcen2424_6524; benzoate/toluate 1,2-dioxygenase subunit beta: Bcen2424_6525; benzoate/toluate 1,2-dioxygenase reductase component: Bcen2424_6526.
Step 8: 1,6-Dihydroxy-5-methylcyclohexa-2,4-dienecarboxylate => 2,3-Dihydroxytoluene. 1,6-Dihydroxy-5-methylcyclohexa-2,4-dienecarboxylate + NAD+ <=> 2,3-Dihydroxytoluene + CO2 + NADH + H+ (R05309, EC 1.3.1.-). Catalysed by dihydroxycyclohexadiene carboxylate dehydrogenase: Bcen2424_6527.

[Xylene degradation, xylene => methylbenzoate (module M00537, partly present)]
Step 1: p-Xylene => 4-Methylbenzyl alcohol. Reaction R05288. No gene is listed for this step.
Step 2: 4-Methylbenzyl alcohol => p-Tolualdehyde. 4-Methylbenzyl alcohol + NAD+ <=> p-Tolualdehyde + NADH + H+ (R05282, EC 1.1.1.90). Catalysed by aryl-alcohol dehydrogenase: Bcen2424_6517.
Step 3: p-Tolualdehyde => Toluate. p-Tolualdehyde + NADP+ + H2O <=> Toluate + NADPH + H+ (R05289, EC 1.2.1.28). Catalysed by benzaldehyde dehydrogenase (NAD): Bcen2424_6518, Bcen2424_2582.
Step 4: New starting compound: o-Xylene => 2-Methylbenzyl alcohol. Reaction R05442. No gene is listed for this step.
Step 5: 2-Methylbenzyl alcohol => 2-Methylbenzaldehyde. 2-Methylbenzyl alcohol + NAD+ <=> 2-Methylbenzaldehyde + NADH + H+ (R05348, EC 1.1.1.90). Catalysed by aryl-alcohol dehydrogenase: Bcen2424_6517.
Step 6: 2-Methylbenzaldehyde => o-Toluate. 2-Methylbenzaldehyde + NADP+ + H2O <=> o-Toluate + NADPH + H+ (R05663, EC 1.2.1.28). Catalysed by benzaldehyde dehydrogenase (NAD): Bcen2424_6518, Bcen2424_2582.
Step 7: New starting compound: m-Xylene => 3-Methylbenzyl alcohol. Reaction R05443. No gene is listed for this step.
Step 8: 3-Methylbenzyl alcohol => 3-Methylbenzaldehyde. 3-Methylbenzyl alcohol + NAD+ <=> 3-Methylbenzaldehyde + NADH + H+ (R05347, EC 1.1.1.90). Catalysed by aryl-alcohol dehydrogenase: Bcen2424_6517.
Step 9: 3-Methylbenzaldehyde => m-Methylbenzoate. 3-Methylbenzaldehyde + NADP+ + H2O <=> m-Methylbenzoate + NADPH + H+ (R05664, EC 1.2.1.28). Catalysed by benzaldehyde dehydrogenase (NAD): Bcen2424_6518, Bcen2424_2582.

[Further reactions]
4-Methylcatechol => 2-Hydroxy-5-methyl-cis,cis-muconic semialdehyde. 4-Methylcatechol + Oxygen <=> 2-Hydroxy-5-methyl-cis,cis-muconic semialdehyde (R05295, EC 1.13.11.2). Catalysed by catechol 2,3-dioxygenase: Bcen2424_6725.
2-Hydroxy-5-methyl-cis,cis-muconate <=> 2-Oxo-5-methyl-cis-muconate (R05389, EC 5.3.2.6). Catalysed by 4-oxalocrotonate tautomerase: Bcen2424_4681, Bcen2424_3262, Bcen2424_3617, Bcen2424_3855.
Toluate => cis-1,2-Dihydroxy-4-methylcyclohexa-3,5-diene-1-carboxylate. Toluate + Oxygen + NADPH + H+ <=> cis-1,2-Dihydroxy-4-methylcyclohexa-3,5-diene-1-carboxylate + NADP+ (R05291, EC 1.14.12.-). Catalysed by benzoate/toluate 1,2-dioxygenase subunit alpha: Bcen2424_6524; benzoate/toluate 1,2-dioxygenase subunit beta: Bcen2424_6525; benzoate/toluate 1,2-dioxygenase reductase component: Bcen2424_6526.
cis-1,2-Dihydroxy-4-methylcyclohexa-3,5-diene-1-carboxylate => 4-Methylcatechol. cis-1,2-Dihydroxy-4-methylcyclohexa-3,5-diene-1-carboxylate + NADP+ <=> 4-Methylcatechol + CO2 + NADPH + H+ (R05293, EC 1.3.1.67). Catalysed by dihydroxycyclohexadiene carboxylate dehydrogenase: Bcen2424_6527.
2,3-Dihydroxytoluene => 2-Hydroxy-6-keto-2,4-heptadienoate. 2,3-Dihydroxytoluene + Oxygen <=> 2-Hydroxy-6-keto-2,4-heptadienoate (R04089, EC 1.13.11.2). Catalysed by catechol 2,3-dioxygenase: Bcen2424_6725.

[Modules complete in this genome]
Benzoate degradation, benzoate => catechol / methylbenzoate => methylcatechol (M00551)
